AGORA2 Lactobacillus plantarum IPLA88: Transport, extracellular (part 1 of 2)
Organism: Lactobacillus plantarum IPLA88
179 reactions and 199 genes.
Reactions are grouped by the subsystem they have in other AGORA2 strains.

- 3-Hydroxyphenylacetate [extracellular] + H+ [extracellular] ⇌ 3-Hydroxyphenylacetate [cytoplasm] + H+ [cytoplasm]. 3-Hydroxyphenylacetate transport in via proton symport reversible, no gene assigned.
- (3,4-dihydroxyphenyl)acetate [extracellular] + H+ [extracellular] ⇌ (3,4-dihydroxyphenyl)acetate [cytoplasm] + H+ [cytoplasm]. (3,4-dihydroxyphenyl)acetate transport in via proton symport reversible, no gene assigned.
- 4-Aminobenzoate [extracellular] + H+ [extracellular] → 4-Aminobenzoate [cytoplasm] + H+ [cytoplasm]. 4-aminobenzoic acid transport via proton symport, no gene assigned.
- Acetaldehyde [extracellular] ⇌ Acetaldehyde [cytoplasm]. Acetaldehyde Reversible Transport, no gene assigned.
- N-acetyl-D-glucosamine [extracellular] + Phosphoenolpyruvate [cytoplasm] → N-acetyl-D-glucosamine 6-phosphate(2-) [cytoplasm] + Pyruvate [cytoplasm]. N-Acetyl-D-glucosamine transport via PEP:Pyr PTS (EC 2.7.1.69), encoded by L103_RS10250 and L103_RS04175 and L103_RS10250 and unknown gene.
- Acetate [extracellular] ⇌ Acetate [cytoplasm]. acetate transporter, no gene assigned.
- 2-Oxoglutarate [extracellular] + H+ [extracellular] ⇌ 2-Oxoglutarate [cytoplasm] + H+ [cytoplasm]. 2-oxoglutarate reversible transport via symport, encoded by L103_RS09610 or L103_RS09665 or L103_RS05170.
- L-alanyl-L-aspartate [extracellular] + ATP [cytoplasm] + H2O [cytoplasm] → ADP [cytoplasm] + L-alanyl-L-aspartate [cytoplasm] + H+ [cytoplasm] + phosphate [cytoplasm]. L-alanyl-L-aspartate transport via ABC system, encoded by L103_RS04145 or L103_RS04135 or L103_RS04140 or L103_RS04125 or L103_RS01715 or L103_RS08595 or L103_RS01625 or L103_RS02930 or L103_RS02305 or L103_RS02925.
- L-alanyl-L-glutamine [extracellular] + ATP [cytoplasm] + H2O [cytoplasm] → ADP [cytoplasm] + L-alanyl-L-glutamine [cytoplasm] + H+ [cytoplasm] + phosphate [cytoplasm]. L-alanyl-L-glutamine transport via ABC system, encoded by L103_RS04145 or L103_RS04135 or L103_RS04140 or L103_RS02925 or L103_RS02930 or L103_RS02305 or L103_RS01625 or L103_RS08595 or L103_RS04125 or L103_RS01715.
- L-alanyl-L-glutamate [extracellular] + ATP [cytoplasm] + H2O [cytoplasm] → ADP [cytoplasm] + L-alanyl-L-glutamate [cytoplasm] + H+ [cytoplasm] + phosphate [cytoplasm]. L-alanyl-L-glutamate transport via ABC system, encoded by L103_RS04145 or L103_RS04135 or L103_RS04140 or L103_RS02305 or L103_RS02930 or L103_RS02925 or L103_RS04125 or L103_RS01715 or L103_RS08595 or L103_RS01625.
- L-alanylglycine [extracellular] + ATP [cytoplasm] + H2O [cytoplasm] → ADP [cytoplasm] + L-alanylglycine [cytoplasm] + H+ [cytoplasm] + phosphate [cytoplasm]. L-alanylglycine transport via ABC system, encoded by L103_RS04145 or L103_RS04135 or L103_RS04140 or L103_RS02925 or L103_RS02305 or L103_RS02930 or L103_RS08595 or L103_RS01625 or L103_RS04125 or L103_RS01715.
- L-alanyl-L-histidine [extracellular] + ATP [cytoplasm] + H2O [cytoplasm] → ADP [cytoplasm] + L-alanyl-L-histidine [cytoplasm] + H+ [cytoplasm] + phosphate [cytoplasm]. L-alanyl-L-histidine transport via ABC system, encoded by L103_RS04145 or L103_RS04135 or L103_RS04140 or L103_RS08595 or L103_RS01625 or L103_RS04125 or L103_RS01715 or L103_RS02925 or L103_RS02930 or L103_RS02305.
- L-alanyl-L-leucine [extracellular] + ATP [cytoplasm] + H2O [cytoplasm] → ADP [cytoplasm] + L-alanyl-L-leucine [cytoplasm] + H+ [cytoplasm] + phosphate [cytoplasm]. L-alanyl-L-leucine transport via ABC system, encoded by L103_RS04145 or L103_RS04135 or L103_RS04140 or L103_RS02930 or L103_RS02305 or L103_RS02925 or L103_RS01715 or L103_RS04125 or L103_RS08595 or L103_RS01625.
- L-alanine [extracellular] ⇌ L-alanine [cytoplasm]. Transport of Alanine via Pat4, encoded by 1328309.5.2312.peg or 1328309.5.2369.peg or 1328309.5.2511.peg or 1328309.5.2793.peg.
- L-alanyl-L-threonine [extracellular] + ATP [cytoplasm] + H2O [cytoplasm] → ADP [cytoplasm] + L-alanyl-L-threonine [cytoplasm] + H+ [cytoplasm] + phosphate [cytoplasm]. L-alanyl-L-threonine transport via ABC system, encoded by L103_RS04145 or L103_RS04135 or L103_RS04140 or L103_RS01625 or L103_RS08595 or L103_RS01715 or L103_RS04125 or L103_RS02925 or L103_RS02305 or L103_RS02930.
- L-alanine [extracellular] + H+ [extracellular] → L-alanine [cytoplasm] + H+ [cytoplasm]. L-alanine transport in via proton symport, no gene assigned.
- Allantoin [extracellular] + H+ [extracellular] ⇌ Allantoin [cytoplasm] + H+ [cytoplasm]. Allatoin transport in via proton symport, encoded by L103_RS11115.
- Arbutin [extracellular] + Phosphoenolpyruvate [cytoplasm] → Arbutin 6-phosphate [cytoplasm] + Pyruvate [cytoplasm]. arbutin transport via PEP:Pyr PTS, encoded by L103_RS04175 and (L103_RS01210 or L103_RS05910 or L103_RS01230) and (L103_RS01230 or L103_RS05910 or L103_RS01210) and unknown gene and (L103_RS01210 or L103_RS05910 or L103_RS01230).
- L-arabinose [extracellular] + ATP [cytoplasm] + H2O [cytoplasm] → ADP [cytoplasm] + L-arabinose [cytoplasm] + H+ [cytoplasm] + phosphate [cytoplasm]. L-arabinose transport via ABC system (EC 3.6.3.17), encoded by (L103_RS08920 and L103_RS08925 and L103_RS08915) or L103_RS08935.
- L-arginine [extracellular] + ATP [cytoplasm] + H2O [cytoplasm] → ADP [cytoplasm] + L-arginine [cytoplasm] + H+ [cytoplasm] + phosphate [cytoplasm]. L-arginine transport via ABC system (EC 3.6.3.21), encoded by 1328309.5.77_30.peg.
- L-asparagine [extracellular] + H+ [extracellular] ⇌ L-asparagine [cytoplasm] + H+ [cytoplasm]. L-asparagine reversible transport via proton symport, no gene assigned.
- Cholate [extracellular] + H+ [extracellular] ⇌ Cholate [cytoplasm] + H+ [cytoplasm]. Bile acid transport, cholate, no gene assigned.
- chenodeoxycholate [extracellular] + H+ [extracellular] ⇌ chenodeoxycholate [cytoplasm] + H+ [cytoplasm]. Bile acid transport, chenodeoxycholate, no gene assigned.
- ATP [cytoplasm] + Biotin [extracellular] + H2O [cytoplasm] → ADP [cytoplasm] + Biotin [cytoplasm] + H+ [cytoplasm] + phosphate [cytoplasm]. Biotin transport via ABC system, encoded by 1328309.5.1477_16.peg.
- ATP [cytoplasm] + butanesulfonate [extracellular] + H2O [cytoplasm] → ADP [cytoplasm] + butanesulfonate [cytoplasm] + H+ [cytoplasm] + phosphate [cytoplasm]. butanesulfonate transport via ABC system, encoded by L103_RS09555 and L103_RS09560 and unknown gene.
- Benzamide [extracellular] + H+ [extracellular] ⇌ Benzamide [cytoplasm] + H+ [cytoplasm]. Benzamide transport via proton symport, no gene assigned.
- benzoate [cytoplasm] → benzoate [extracellular]. beta-glucuronidase reaction product export Benzoate, no gene assigned.
- calcium(2+) [extracellular] + H+ [cytoplasm] → calcium(2+) [cytoplasm] + H+ [extracellular]. Calcium transport via proton antiport, irreversible, no gene assigned.
- ATP [cytoplasm] + Cadmium [cytoplasm] + H2O [cytoplasm] → ADP [cytoplasm] + Cadmium [extracellular] + H+ [cytoplasm] + phosphate [cytoplasm]. cadmium transport out via ABC system (EC 3.6.3.3, 3.6.3.46), encoded by L103_RS11290 or L103_RS15465 or L103_RS11155 or L103_RS13900.
- Cadmium [cytoplasm] + H+ [extracellular] + potassium [extracellular] ⇌ Cadmium [extracellular] + H+ [cytoplasm] + potassium [cytoplasm]. cadmium transport out via antiport, reversible, encoded by L103_RS12330.
- potassium [extracellular] ⇌ potassium [cytoplasm]. potassium transport via uniport reversible (facilitated diffusion), no gene assigned.
- H+ [extracellular] + potassium [cytoplasm] → H+ [cytoplasm] + potassium [extracellular]. potassium proton antiporter irreversible, encoded by L103_RS06895 or L103_RS06900.
- ATP [cytoplasm] + H2O [cytoplasm] + potassium [extracellular] → ADP [cytoplasm] + H+ [extracellular] + potassium [cytoplasm] + phosphate [cytoplasm]. H+/K+ Gastric/Non-Gastric P-ATPase And ABC ATPase (EC 3.6.3.10, 3.6.3.12), encoded by L103_RS01895 or L103_RS01900 or L103_RS01890.
- H+ [extracellular] + potassium [extracellular] + Zinc [cytoplasm] ⇌ H+ [cytoplasm] + potassium [cytoplasm] + Zinc [extracellular]. Zinc transport out via antiport, encoded by L103_RS12330.
- ATP [cytoplasm] + H2O [cytoplasm] + Zinc [extracellular] → ADP [cytoplasm] + H+ [cytoplasm] + phosphate [cytoplasm] + Zinc [cytoplasm]. zinc transport via ABC system (EC 3.6.3.5), encoded by L103_RS12420 and (L103_RS12375 or L103_RS12920) and L103_RS12415.
- cellobiose [extracellular] + Phosphoenolpyruvate [cytoplasm] → 6-Phospho-beta-D-glucosyl-(1,4)-D-glucose [cytoplasm] + Pyruvate [cytoplasm]. cellobiose transport via PEPPyr PTS, encoded by ((L103_RS07385 or L103_RS13325) and (L103_RS10130 or L103_RS06630 or L103_RS03130 or L103_RS14225 or L103_RS15430 or L103_RS09800 or L103_RS07395 or L103_RS03825 or L103_RS01185 or L103_RS04510)) or L103_RS07390 or L103_RS13330 or L103_RS15425.
- ATP [cytoplasm] + L-cysteinylglycine [extracellular] + H2O [cytoplasm] → ADP [cytoplasm] + L-cysteinylglycine [cytoplasm] + H+ [cytoplasm] + phosphate [cytoplasm]. L-cysteinylglycine transport via ABC system, encoded by L103_RS04145 or L103_RS04135 or L103_RS04140 or L103_RS01715 or L103_RS04125 or L103_RS08595 or L103_RS01625 or L103_RS02305 or L103_RS02930 or L103_RS02925.
- ATP [cytoplasm] + Choline [extracellular] + H2O [cytoplasm] → ADP [cytoplasm] + Choline [cytoplasm] + H+ [cytoplasm] + phosphate [cytoplasm]. choline transport via ABC system, encoded by L103_RS05610 and L103_RS05600 and L103_RS05605 and L103_RS05615.
- Choline [extracellular] + H+ [extracellular] ⇌ Choline [cytoplasm] + H+ [cytoplasm]. choline transport via proton symport, reversible, encoded by L103_RS11295.
- ATP [cytoplasm] + Choline sulfate [extracellular] + H2O [cytoplasm] → ADP [cytoplasm] + Choline sulfate [cytoplasm] + H+ [cytoplasm] + phosphate [cytoplasm]. Choline ABC transport, encoded by L103_RS05610 and L103_RS05600 and L103_RS05605 and L103_RS05615.
- Citrate [extracellular] + H+ [extracellular] → Citrate [cytoplasm] + H+ [cytoplasm]. citrate transport in via proton symport, encoded by WP_016511598.1.
- CO2 [extracellular] ⇌ CO2 [cytoplasm]. CO2 Transporter via Diffusion, no gene assigned.
- Co2+ [cytoplasm] ⇌ Co2+ [extracellular]. cobalt transport in/out via permease (no H+), encoded by L103_RS15310 or L103_RS06775.
- ATP [cytoplasm] + L-Carnitine [extracellular] + H2O [cytoplasm] → ADP [cytoplasm] + L-Carnitine [cytoplasm] + H+ [cytoplasm] + phosphate [cytoplasm]. L-carnitine transport via ABC system, encoded by L103_RS05610 and L103_RS05615 and L103_RS05605 and L103_RS05600.
- cytosine [extracellular] + H+ [extracellular] → cytosine [cytoplasm] + H+ [cytoplasm]. cytosine transport in via proton symport, encoded by L103_RS11115.
- L-cysteine [extracellular] + H+ [extracellular] ⇌ L-cysteine [cytoplasm] + H+ [cytoplasm]. L-cysteine reversible transport via proton symport, no gene assigned.
- D-alanine [extracellular] + H+ [extracellular] ⇌ D-alanine [cytoplasm] + H+ [cytoplasm]. D-Alanine Transport via Proton Symport, encoded by L103_RS11250 or L103_RS12210 or L103_RS11535 or (unknown gene and (L103_RS11535 or L103_RS12210 or L103_RS11250)).
- deoxycholic acid [cytoplasm] + H+ [cytoplasm] ⇌ deoxycholic acid [extracellular] + H+ [extracellular]. Deoxycholate exporter, no gene assigned.
- ATP [cytoplasm] + Dextrin [extracellular] + H2O [cytoplasm] → ADP [cytoplasm] + Dextrin [cytoplasm] + H+ [cytoplasm] + phosphate [cytoplasm]. Dextrin uptake via ABC transporter, no gene assigned.
- ATP [cytoplasm] + 2-deoxy-D-ribose [extracellular] + H2O [cytoplasm] → ADP [cytoplasm] + 2-deoxy-D-ribose [cytoplasm] + H+ [cytoplasm] + phosphate [cytoplasm]. Deoxyribose transport via ABC system, encoded by unknown gene and L103_RS01505 and unknown genes.
- H+ [extracellular] + D-serine [extracellular] ⇌ H+ [cytoplasm] + D-serine [cytoplasm]. d_Serine transport via proton symport, encoded by L103_RS11250 or L103_RS12210 or L103_RS11535.
- H+ [extracellular] + D-lactate [extracellular] ⇌ H+ [cytoplasm] + D-lactate [cytoplasm]. D-Lactate Transport via Proton Symport, no gene assigned.
- ATP [cytoplasm] + ethanesulfonate [extracellular] + H2O [cytoplasm] → ADP [cytoplasm] + ethanesulfonate [cytoplasm] + H+ [cytoplasm] + phosphate [cytoplasm]. ethanesulfonate transport via ABC system, encoded by L103_RS09555 and L103_RS09560 and unknown gene.
- Ethanol [extracellular] + H+ [extracellular] ⇌ Ethanol [cytoplasm] + H+ [cytoplasm]. ethanol reversible transport via proton symport, no gene assigned.
- ATP [cytoplasm] + Fe2+ [extracellular] + H2O [cytoplasm] → ADP [cytoplasm] + Fe2+ [cytoplasm] + H+ [cytoplasm] + phosphate [cytoplasm]. iron (II) transport via ABC system, encoded by L103_RS04255 or WP_003640261.1.
- ATP [cytoplasm] + Fe3+ [extracellular] + H2O [cytoplasm] → ADP [cytoplasm] + Fe3+ [cytoplasm] + H+ [cytoplasm] + phosphate [cytoplasm]. iron (III) transport via ABC system (EC 3.6.3.30), no gene assigned.
- ATP [cytoplasm] + Ferrichrome [extracellular] + H2O [cytoplasm] → ADP [cytoplasm] + Ferrichrome [cytoplasm] + H+ [cytoplasm] + phosphate [cytoplasm]. Ferrichrome transport via ABC module, encoded by unknown genes and L103_RS14120.
- ATP [cytoplasm] + Folate [cytoplasm] + H2O [cytoplasm] → ADP [cytoplasm] + Folate [extracellular] + H+ [cytoplasm] + phosphate [cytoplasm]. Folate Transport by ABCa11, encoded by 1328309.5.1814_25.peg or 1328309.5.288_25.peg.
- Folate [cytoplasm] → Folate [extracellular]. Folate secretion, no gene assigned.
- Formate [extracellular] ⇌ Formate [cytoplasm]. formate transport via diffusion, no gene assigned.
- D-Fructose [extracellular] + Phosphoenolpyruvate [cytoplasm] → D-Fructose 1-phosphate [cytoplasm] + Pyruvate [cytoplasm]. D-fructose transport via PEP:Pyr PTS, encoded by L103_RS04175 and L103_RS00430 and L103_RS00430 and unknown gene and L103_RS00430.
- D-Fructose [extracellular] ⇌ D-Fructose [cytoplasm]. Transport of D-Fructose via Uniport, no gene assigned.
- galactitol [extracellular] + Phosphoenolpyruvate [cytoplasm] → Galactitol 1-phosphate [cytoplasm] + Pyruvate [cytoplasm]. Galactitol transport via PEP:Pyr PTS, encoded by L103_RS04175 and unknown gene and L103_RS01315 and L103_RS01325 and L103_RS01320.
- D-Galactose [extracellular] ⇌ D-Galactose [cytoplasm]. Galactose Transport (Uniport), no gene assigned.
- D-Glucosamine [extracellular] + Phosphoenolpyruvate [cytoplasm] → D-Glucosamine 6-phosphate [cytoplasm] + Pyruvate [cytoplasm]. D-glucosamine transport via PEP:Pyr PTS, encoded by unknown gene and L103_RS04175.
- D-gluconate [extracellular] + H+ [extracellular] ⇌ D-gluconate [cytoplasm] + H+ [cytoplasm]. D-gluconate transport via proton symport, reversible, encoded by L103_RS04075.
- ATP [cytoplasm] + D-glucose [extracellular] + H2O [cytoplasm] → ADP [cytoplasm] + D-glucose [cytoplasm] + H+ [cytoplasm] + phosphate [cytoplasm]. D-glucose transport via ABC system (EC 3.6.3.17), encoded by (L103_RS08915 and L103_RS08925 and L103_RS08920) or L103_RS08935.
- D-glucose [extracellular] + Phosphoenolpyruvate [cytoplasm] → D-Glucose 6-phosphate [cytoplasm] + Pyruvate [cytoplasm]. D-glucose transport via PEP:Pyr PTS, encoded by (L103_RS05920 and L103_RS05920 and L103_RS05920) or (unknown gene and L103_RS05920 and L103_RS04175 and L103_RS05920 and L103_RS05920) or (L103_RS07055 and L103_RS07055).
- L-glutamate [extracellular] + H+ [extracellular] ⇌ L-glutamate [cytoplasm] + H+ [cytoplasm]. L-glutamate transport via proton symport, reversible, encoded by L103_RS02580.
- ATP [cytoplasm] + Glycyl-L-asparagine [extracellular] + H2O [cytoplasm] → ADP [cytoplasm] + Glycyl-L-asparagine [cytoplasm] + H+ [cytoplasm] + phosphate [cytoplasm]. Glycyl-L-asparagine transport via ABC system, encoded by L103_RS04145 or L103_RS04135 or L103_RS04140 or L103_RS01715 or L103_RS04125 or L103_RS08595 or L103_RS01625 or L103_RS02305 or L103_RS02930 or L103_RS02925.
- ATP [cytoplasm] + Glycyl-L-aspartate [extracellular] + H2O [cytoplasm] → ADP [cytoplasm] + Glycyl-L-aspartate [cytoplasm] + H+ [cytoplasm] + phosphate [cytoplasm]. Glycyl-L-aspartate transport via ABC system, encoded by L103_RS04145 or L103_RS04135 or L103_RS04140 or L103_RS02930 or L103_RS02305 or L103_RS02925 or L103_RS01715 or L103_RS04125 or L103_RS01625 or L103_RS08595.
- ATP [cytoplasm] + glycine betaine [extracellular] + H2O [cytoplasm] → ADP [cytoplasm] + glycine betaine [cytoplasm] + H+ [cytoplasm] + phosphate [cytoplasm]. Glycine betaine transport via ABC system, encoded by L103_RS15165 or L103_RS15160.
- glycine betaine [extracellular] + H+ [extracellular] ⇌ glycine betaine [cytoplasm] + H+ [cytoplasm]. Glycine betaine transport via proton symport, reversible, encoded by L103_RS11295.
- ATP [cytoplasm] + Glycerol 3-phosphate [extracellular] + H2O [cytoplasm] → ADP [cytoplasm] + Glycerol 3-phosphate [cytoplasm] + H+ [cytoplasm] + phosphate [cytoplasm]. sn-Glycerol 3-phosphate transport via ABC system (EC 3.6.3.20), encoded by L103_RS14985 or L103_RS15000 or L103_RS14995 or L103_RS14990.
- ATP [cytoplasm] + Gly-Cys [extracellular] + H2O [cytoplasm] → ADP [cytoplasm] + Gly-Cys [cytoplasm] + H+ [cytoplasm] + phosphate [cytoplasm]. Gly-Cys ABC transporter, encoded by L103_RS04145 or L103_RS04135 or L103_RS04140 or L103_RS08595 or L103_RS01625 or L103_RS04125 or L103_RS01715 or L103_RS02925 or L103_RS02305 or L103_RS02930.
- Glycerol [cytoplasm] ⇌ Glycerol [extracellular]. Glycerol Transport via Channel, encoded by WP_021731937.1 or WP_016511526.1 or L103_RS15485 or L103_RS03870 or L103_RS08660 or WP_016511267.1 or L103_RS15185.
- ATP [cytoplasm] + Glycyl-L-glutamine [extracellular] + H2O [cytoplasm] → ADP [cytoplasm] + Glycyl-L-glutamine [cytoplasm] + H+ [cytoplasm] + phosphate [cytoplasm]. Glycyl-L-glutamine transport via ABC system, encoded by L103_RS04145 or L103_RS04135 or L103_RS04140 or L103_RS01715 or L103_RS04125 or L103_RS08595 or L103_RS01625 or L103_RS02305 or L103_RS02930 or L103_RS02925.
- ATP [cytoplasm] + Glycyl-L-glutamate [extracellular] + H2O [cytoplasm] → ADP [cytoplasm] + Glycyl-L-glutamate [cytoplasm] + H+ [cytoplasm] + phosphate [cytoplasm]. Glycyl-L-glutamate transport via ABC system, encoded by L103_RS04145 or L103_RS04135 or L103_RS04140 or L103_RS02305 or L103_RS02930 or L103_RS02925 or L103_RS04125 or L103_RS01715 or L103_RS01625 or L103_RS08595.
- Glycylleucine [extracellular] + H+ [extracellular] → Glycylleucine [cytoplasm] + H+ [cytoplasm]. Transport of Glycylleucine by the Apical Pept1 Amino Acid Transporters, encoded by L103_RS04145 or L103_RS04135 or L103_RS04140 or L103_RS04125 or L103_RS01715 or L103_RS08595 or L103_RS01625 or L103_RS02930 or L103_RS02305 or L103_RS02925.
- ATP [cytoplasm] + Glycyl-L-methionine [extracellular] + H2O [cytoplasm] → ADP [cytoplasm] + Glycyl-L-methionine [cytoplasm] + H+ [cytoplasm] + phosphate [cytoplasm]. Glycyl-L-methionine transport via ABC system, encoded by L103_RS04145 or L103_RS04135 or L103_RS04140 or L103_RS01715 or L103_RS04125 or L103_RS01625 or L103_RS08595 or L103_RS02930 or L103_RS02305 or L103_RS02925.
- ATP [cytoplasm] + Glycylphenylalanine [extracellular] + H2O [cytoplasm] → ADP [cytoplasm] + Glycylphenylalanine [cytoplasm] + H+ [cytoplasm] + phosphate [cytoplasm]. Glycyl-L-phenylalanine transport via ABC system, encoded by L103_RS04145 or L103_RS04135 or L103_RS04140 or L103_RS02925 or L103_RS02305 or L103_RS02930 or L103_RS01625 or L103_RS08595 or L103_RS04125 or L103_RS01715.
- ATP [cytoplasm] + Glycylproline [extracellular] + H2O [cytoplasm] → ADP [cytoplasm] + Glycylproline [cytoplasm] + H+ [cytoplasm] + phosphate [cytoplasm]. Glycyl-L-proline transport via ABC system, encoded by L103_RS04145 or L103_RS04135 or L103_RS04140 or L103_RS01715 or L103_RS04125 or L103_RS01625 or L103_RS08595 or L103_RS02305 or L103_RS02930 or L103_RS02925.
- ATP [cytoplasm] + Glycyl-L-tyrosine [extracellular] + H2O [cytoplasm] → ADP [cytoplasm] + Glycyl-L-tyrosine [cytoplasm] + H+ [cytoplasm] + phosphate [cytoplasm]. Glycyl-L-tyrosine transport via ABC system, encoded by L103_RS04145 or L103_RS04135 or L103_RS04140 or L103_RS01625 or L103_RS08595 or L103_RS01715 or L103_RS04125 or L103_RS02925 or L103_RS02930 or L103_RS02305.
- Glycine [extracellular] + H+ [extracellular] ⇌ Glycine [cytoplasm] + H+ [cytoplasm]. Glycine Reversible Transport via Proton Symport, encoded by 1328309.5.2312_7.peg or 1328309.5.2369_7.peg or 1328309.5.2511_7.peg or 1328309.5.2793_7.peg.
- H2O [extracellular] ⇌ H2O [cytoplasm]. H2O Transport via Diffusion, no gene assigned.
- ATP [cytoplasm] + H2O [cytoplasm] + Protoheme [extracellular] → ADP [cytoplasm] + H+ [cytoplasm] + Protoheme [cytoplasm] + phosphate [cytoplasm]. Heme transport via ABC system (EC 3.6.3.41), no gene assigned.
- ATP [cytoplasm] + H2O [cytoplasm] + hexanesulfonate [extracellular] → ADP [cytoplasm] + H+ [cytoplasm] + hexanesulfonate [cytoplasm] + phosphate [cytoplasm]. hexanesulfonate transport via ABC system, encoded by L103_RS09560 and unknown gene and L103_RS09555.